# Vitamin B6 metabolism - Rhodococcus sp. PAMC28705
KEGG pathway rhpm00750
Organism: Rhodococcus sp. PAMC28705 (Prokaryotes > Bacteria > Actinomycetota > Rhodococcus)
Projected from a reference pathway through KEGG orthologs, so not all of it need apply to this organism.
Only part of this genome's gene assignments is listed here.
Class: Metabolism > Metabolism of cofactors and vitamins

Reactions
D-Ribose 5-phosphate + D-Glyceraldehyde 3-phosphate + L-Glutamine => Pyridoxal phosphate. D-Ribose 5-phosphate + D-Glyceraldehyde 3-phosphate + L-Glutamine <=> Pyridoxal phosphate + L-Glutamate + 3 H2O + Orthophosphate (R10089, EC 4.3.3.6). Catalysed by pyridoxal 5'-phosphate synthase pdxS subunit: pdxS (E5769_13070).
